One subsystem of new_model_v3 (LewisLabUCSD/celegans_reconciliation), a genome-scale metabolic model of an organism or community that the file does not name: 3 reactions and 6 genes.

1. branched-chain fatty acid synthase
   11 H+ + 8 NADPH + 4 Malonyl-CoA + Isovaleryl-CoA → 3 H2O + 4 CO2 + 8 NADP+ + 5 CoA + Fatty acid (C13:iso)  (cytosol)
   Genes: F32H2.5

2. long chain fatty acid elongation (C13:iso to C15:iso)
   3 H+ + 2 NADPH + Malonyl-CoA + Fatty acid (C13:iso) → H2O + CO2 + 2 NADP+ + CoA + Fatty acid (C15:iso)  (cytosol)
   Genes: F41H10.7 and C56G2.6 and T15B7.2 and C15F1.6

3. long chain fatty acid elongation (C15:iso to C17:iso)
   3 H+ + 2 NADPH + Malonyl-CoA + Fatty acid (C15:iso) → H2O + CO2 + 2 NADP+ + CoA + Fatty acid (C17:iso)  (cytosol)
   Genes: (F41H10.7 or F41H10.8) and C56G2.6 and T15B7.2 and C15F1.6

Genes: F32H2.5, F41H10.7, C56G2.6, T15B7.2, C15F1.6, F41H10.8

Subsystem: Monomethyl branched chain fatty acid synthesis